Transport, Outer Membrane in an organism or community that the file does not name
Subsystem of SRR9206466.asm1 (Gibbons-Lab/2021_microbiome_course_data), a genome-scale metabolic model of an organism or community that the file does not name. It holds 39 reactions and 8 genes.
The model file names no subsystems; reactions are grouped by the subsystem or pathway that their identifiers have in BiGG, VMH, KEGG or MetaCyc, so a group may be only a fragment of its pathway.

1. 1,4-alpha-D-glucan transport via diffusion (extracellular to periplasm) irreversible (14GLUCANtexi), EC 2.4.1.161
   1,4-alpha-D-glucan [extracellular space] -> 1,4-alpha-D-glucan [periplasm]

2. 2 5 diketo D gluconate transport via diffusion  extracellular to periplasm (25DKGLCNtex)
   2,5-diketo-D-gluconate [extracellular space] <-> 2,5-diketo-D-gluconate [periplasm]

3. 4 Oxopentanoate transport via diffusion (4OXPTNtex)
   4 Oxopentanoate [extracellular space] <-> 4 Oxopentanoate [periplasm]

4. Ampicilin transport  extracellular (APCtex)
   Ampicillin [extracellular space] <-> Ampicillin [periplasm]

5. L Carnosine transport via diffusion  extracellular to periplasm (CARNtex)
   L-Carnosine [extracellular space] <-> L-Carnosine [periplasm]

6. Chloramphenicol transport via TolC system (CMtpp)
   Chloramphenicol [periplasm] + H+ [periplasm] -> Chloramphenicol [extracellular space] + H+ [cytosol]
   Genes: k141_959_129 or (k141_1243_47 and k141_959_71) or (k141_1177_169 and k141_1243_45 and k141_959_71)

7. Deoxyadenosine transport via diffusion (extracellular to periplasm) (DADNtex)
   Deoxyadenosine [extracellular space] <-> Deoxyadenosine [periplasm]

8. Deoxycytidine transport via diffusion (extracellular to periplasm) (DCYTtex)
   Deoxycytidine [extracellular space] <-> Deoxycytidine [periplasm]

9. Doxorubicin transport via TolC system (DOXRBCNtpp)
   Doxorubicin [periplasm] + H+ [periplasm] -> Doxorubicin [extracellular space] + H+ [cytosol]
   Genes: k141_1243_47 and k141_959_71

10. Deoxyuridine transport via diffusion (extracellular to periplasm) (DURItex)
   Deoxyuridine [extracellular space] <-> Deoxyuridine [periplasm]

11. Ferric-dicitrate transport via ton system (extracellular) (FE3DCITtonex)
   Fe(III)dicitrate [extracellular space] + H+ [periplasm] -> Fe(III)dicitrate [periplasm] + H+ [cytosol]
   Genes: k141_1144_339

12. Fe-enterobactin transport via ton system (extracellular) (FEENTERtonex)
   Fe-enterobactin [extracellular space] + H+ [periplasm] -> Fe-enterobactin [periplasm] + H+ [cytosol]
   Genes: k141_1144_339

13. Fusidic acid transport via TolC system (FUSAtpp)
   Fusidic acid [periplasm] + H+ [periplasm] -> Fusidic acid [extracellular space] + H+ [cytosol]
   Genes: k141_1243_47 and k141_959_71

14. Heptanoate transport via diffusion  extracellular to periplasm (HPAtexi)
   Heptanoate [extracellular space] -> Heptanoate [periplasm]

15. Inosine transport via diffusion (extracellular to periplasm) (INStex)
   Inosine [extracellular space] <-> Inosine [periplasm]

16. MaltoseMaltotriose transport via diffusion (extracellular to periplasm) irreversible (MALTtexi)
   Maltose [extracellular space] -> Maltose [periplasm]

17. 1-O-methyl-Beta-D-glucuronate via diffusion (extracellular) (METGLCURtex)
   1-O-methyl-Beta-D-glucuronate [extracellular space] <-> 1-O-methyl-Beta-D-glucuronate [periplasm]

18. M xylene  outer membrane porin transport (M_Xylt1)
   M-Xylene [extracellular space] <-> M-Xylene [periplasm]

19. 7 Phenylheptanoic acid transport via diffusion  extracellular to periplasm (PHEHPAtexi)
   7 Phenylheptanoic acid [extracellular space] -> 7 Phenylheptanoic acid [periplasm]

20. 6 Phenylhexanoic transport via diffusion  extracellular to periplasm (PHEHXAtexi)
   6 Phenylhexanoic acid [extracellular space] -> 6 Phenylhexanoic acid [periplasm]

21. Heme ton dependend transport system  extracellular to periplasm (PHEMEtonex)
   H+ [periplasm] + Protoheme [extracellular space] -> H+ [cytosol] + Protoheme [periplasm]
   Genes: k141_951_41

22. 8 Phenyloctanoic acid transport via diffusion  extracellular to periplasm (PHEOCTAtexi)
   8 Phenyloctanoic acid [extracellular space] -> 8 Phenyloctanoic acid [periplasm]

23. 5 Phenylvaleric acid transport via diffusion  extracellular to periplasm (PHEPTtexi)
   5 phenylvaleric acid [extracellular space] -> 5 phenylvaleric acid [periplasm]

24. Propanol transport via diffusion (extracellular to periplasm) (PPOHtex)
   1-Propanol [extracellular space] <-> 1-Propanol [periplasm]

25. Pentanoate transport via diffusion (extracellular to periplasm) (PTAtex)
   Pentanoate [extracellular space] <-> Pentanoate [periplasm]

26. P xylene  outer membrane porin transport (P_Xylt1)
   P-methyltoluene [extracellular space] <-> P-methyltoluene [periplasm]

27. R 3 Hydroxy acid transport diffusion C50  extracellular to periplasm (RHA50tex)
   3 Hydroxypentanoic acid [periplasm] <-> 3 Hydroxypentanoic acid [extracellular space]

28. R 3 Hydroxy acid transport diffusion C70  extracellular to periplasm (RHA70tex)
   3 hydroxyheptanoic acid [periplasm] <-> 3 hydroxyheptanoic acid [extracellular space]

29. R 3 Hydroxyphenyl acid transport diffusion C50  extracellularperiplasm (RHAP50tex)
   3 Hydroxy 5 phenylpentanoic acic [periplasm] <-> 3 Hydroxy 5 phenylpentanoic acic [extracellular space]

30. R 3 Hydroxyphenyl acid transport diffusion C60  extracellularperiplasm (RHAP60tex)
   3 Hydroxy 6 phenylhexanoic acid [periplasm] <-> 3 Hydroxy 6 phenylhexanoic acid [extracellular space]

31. R 3 Hydroxyphenyl acid transport diffusion C70  extracellularperiplasm (RHAP70tex)
   3 Hydroxy 7 phenylheptanoic acid [periplasm] <-> 3 Hydroxy 7 phenylheptanoic acid [extracellular space]

32. R 3 Hydroxyphenyl acid transport diffusion C80  extracellularperiplasm (RHAP80tex)
   3 Hydroxy 8 phenyloctanoic acid [periplasm] <-> 3 Hydroxy 8 phenyloctanoic acid [extracellular space]

33. Salmochelin S4 Fe III transport via ton system extracellular (SALCHS4FEtonex)
   H+ [periplasm] + Salmochelin-S4-Fe-III [extracellular space] -> H+ [cytosol] + Salmochelin-S4-Fe-III [periplasm]
   Genes: k141_863_3

34. Siroheme ton dependend transport system  extracellular to periplasm (SHEMEtonex)
   H+ [periplasm] + Siroheme [extracellular space] -> H+ [cytosol] + Siroheme [periplasm]
   Genes: k141_951_41

35. Trinitrotoluene transport via diffusion  extracellular to periplasm  irreversible (TNTtex)
   2 4 6 Trinitrotoluene [extracellular space] -> 2 4 6 Trinitrotoluene [periplasm]

36. Toluene  outer membrane porin transport (TOLtex)
   Toluene [extracellular space] <-> Toluene [periplasm]

37. Tetracycline transport via TolC system (TTRCYCtpp)
   H+ [periplasm] + Tetracycline [periplasm] -> H+ [cytosol] + Tetracycline [extracellular space]
   Genes: k141_959_129 or (k141_1243_47 and k141_959_71) or (k141_1177_169 and k141_1243_45 and k141_959_71)

38. Novobiocin transport via diffusion (extracellular to periplasm) (NOVBCNtex)
   Novobiocin [extracellular space] <-> Novobiocin [periplasm]
   Genes: none (spontaneous)

39. Novobiocin transport via TolC system (NOVBCNtpp)
   H+ [periplasm] + Novobiocin [periplasm] -> H+ [cytosol] + Novobiocin [extracellular space]
   Genes: k141_1243_47 and k141_959_71

Genes: k141_959_129, k141_1243_47, k141_959_71, k141_1177_169, k141_1243_45, k141_1144_339, k141_951_41, k141_863_3